Unassigned in Escherichia coli 97 0264
Subsystem of AGORA2 Escherichia coli 97 0264, a genome-scale metabolic model of Escherichia coli 97 0264, version 2.01. It holds 5 reactions and 9 genes.

reaction | equation | compartment | EC | gene rule | PMID
r0318i: Propanoate:CoA ligase (AMP-forming) irreversible | ATP + proton + Propionate → Propinol adenylate + Diphosphate | cytosol | - | WP_000078239.1 or EC970264_RS13475 | -
r0220: Propinol Adenylate:Coa Ligase (AMP-Forming) Ec:6.2.1.17 Ec:6.2.1.1 | Propinol adenylate + Coenzyme A ⇌ AMP + proton + Propanoyl-CoA | cytosol | 6.2.1.17 | WP_000078239.1 or EC970264_RS13475 | -
r0339: ATP:(R)-Glycerate 3-Phosphotransferase Ec:2.7.1.31 | ATP + D-glycerate → 3-Phospho-D-glycerate + ADP + proton | cytosol | 2.7.1.31 | (WP_001299416.1 or EC970264_RS11735 or WP_001315307.1) or (EC970264_RS05490 or WP_000789751.1 or EC970264_RS01190) | -
r0422: Isocitrate:NADP+ Oxidoreductase (Decarboxylating) Ec:1.1.1.42 | Isocitrate + Nicotinamide adenine dinucleotide phosphate ⇌ oxalatosuccinate(3-) + proton + Nicotinamide adenine dinucleotide phosphate - reduced | cytosol | 1.1.1.42 | EC970264_RS07730 | -
r0082: Oxalosuccinate:NADP+ Oxidoreductase (Decarboxylating) Ec:1.1.1.42 | oxalatosuccinate(3-) + proton → 2-Oxoglutarate + Carbon dioxide | cytosol | 1.1.1.42 | EC970264_RS07730 | -

Genes: EC970264_RS07730, WP_000078239.1, EC970264_RS13475, WP_001299416.1, EC970264_RS11735, WP_001315307.1, EC970264_RS05490, WP_000789751.1, EC970264_RS01190